Roseburia intestinalis L1-82 (danielriosgarza/hungerGamesModel): Lysine metabolism
Organism: Roseburia intestinalis
8 reactions and 8 genes.

1. L,L-diaminopimelate aminotransferase (26DAPLLAT)
   LL-2,6-Diaminoheptanedioate + 2-Oxoglutarate <-> L-glutamate(1-) + H2O + H+ + 2,3,4,5-Tetrahydrodipicolinate  (cytoplasm)
   Genes: 536231.75.peg.3215

2. 6-Amino-2-oxohexanoate cyclation (AOXHEXCYCL)
   6-amino-2-oxohexanoic acid <-> 1-piperideine-2-carboxylate + H2O  (cytoplasm)

3. diaminopimelate epimerase (DAPE), EC 5.1.1.7
   LL-2,6-Diaminoheptanedioate <-> meso-2,6-Diaminoheptanedioate  (cytoplasm)
   Genes: 536231.75.peg.2823 or 536231.75.peg.1762

4. diaminopimelate decarboxylase (DAPDC), EC 4.1.1.20
   meso-2,6-Diaminoheptanedioate + H+ -> CO2 + L-lysinium(1+)  (cytoplasm)
   Genes: 536231.75.peg.940 or 536231.75.peg.940

5. lysine decarboxylase (LYSDC), EC 4.1.1.18
   H+ + L-lysinium(1+) -> 1,5-Diaminopentane + CO2  (cytoplasm)
   Genes: 536231.75.peg.4225 or 536231.75.peg.3033

6. dihydrodipicolinate synthase (DHDPS)
   L-Aspartate 4-semialdehyde + pyruvate -> 2,3-Dihydrodipicolinate + 2 H2O + H+  (cytoplasm)
   Genes: 536231.75.peg.3037

7. dihydrodipicolinate reductase (NADPH) (DHDPRy), EC 1.3.1.26
   2,3-Dihydrodipicolinate + H+ + NADPH -> NADP+ + 2,3,4,5-Tetrahydrodipicolinate  (cytoplasm)
   Genes: 536231.75.peg.3036

8. L-2-Amino-6-oxopimelate conversion to 2,3,4,5-Tetrahydrodipicolinate (spontaneous) (L2A6ODs)
   L-2-Amino-6-oxopimelate -> H2O + H+ + 2,3,4,5-Tetrahydrodipicolinate  (cytoplasm)

Genes: 536231.75.peg.3215, 536231.75.peg.940, 536231.75.peg.2823, 536231.75.peg.1762, 536231.75.peg.3036, 536231.75.peg.3037, 536231.75.peg.4225, 536231.75.peg.3033